Pathway: Fatty acid metabolism - Stenotrophomonas sp. Pemsol
KEGG pathway steo01212
Organism: Stenotrophomonas sp. Pemsol (Prokaryotes > Bacteria > other Gammaproteobacteria > Stenotrophomonas)
The steps and any description are KEGG's general ones. This genome's genes are matched to them by orthology.
Only part of this genome's gene assignments is listed here.
Class: Pathway map

## Fatty acid biosynthesis, elongation (module M00083, complete in this genome)
Step 1: Acetyl-[acyl-carrier protein] + Malonyl-[acyl-carrier protein] => Acetoacetyl-[acp]. Acetyl-[acyl-carrier protein] + Malonyl-[acyl-carrier protein] <=> Acetoacetyl-[acp] + CO2 + Acyl-carrier protein (R04355, EC 2.3.1.179, 2.3.1.41). Catalysed by 3-oxoacyl-[acyl-carrier-protein] synthase I: PEM_00805; 3-oxoacyl-[acyl-carrier-protein] synthase II: fabF (PEM_02985), PEM_17700.
Step 2: Acetoacetyl-[acp] => (3R)-3-Hydroxybutanoyl-[acyl-carrier protein]. (3R)-3-Hydroxybutanoyl-[acyl-carrier protein] + NADP+ <=> Acetoacetyl-[acp] + NADPH + H+ (R04533, EC 1.1.1.100). Catalysed by 3-oxoacyl-[acyl-carrier protein] reductase: PEM_17315.
Step 3: (3R)-3-Hydroxybutanoyl-[acyl-carrier protein] => But-2-enoyl-[acyl-carrier protein]. (3R)-3-Hydroxybutanoyl-[acyl-carrier protein] <=> But-2-enoyl-[acyl-carrier protein] + H2O (R04428, EC 4.2.1.59). Catalysed by 3-hydroxyacyl-[acyl-carrier protein] dehydratase / trans-2-decenoyl-[acyl-carrier protein] isomerase: PEM_00810; 3-hydroxyacyl-[acyl-carrier-protein] dehydratase: fabZ (PEM_04785).
Step 4: But-2-enoyl-[acyl-carrier protein] => Butyryl-[acp]. Butyryl-[acp] + NAD+ <=> But-2-enoyl-[acyl-carrier protein] + NADH + H+ (R04429, EC 1.3.1.9). Catalysed by enoyl-[acyl-carrier protein] reductase / trans-2-enoyl-CoA reductase (NAD+): PEM_06630.
Step 5: Butyryl-[acp] + Malonyl-[acyl-carrier protein] => 3-Oxohexanoyl-[acp]. Butyryl-[acp] + Malonyl-[acyl-carrier protein] <=> 3-Oxohexanoyl-[acp] + CO2 + Acyl-carrier protein (R04952, EC 2.3.1.179, 2.3.1.41). Catalysed by 3-oxoacyl-[acyl-carrier-protein] synthase I: PEM_00805; 3-oxoacyl-[acyl-carrier-protein] synthase II: fabF, PEM_17700.
Step 6: 3-Oxohexanoyl-[acp] => (3R)-3-Hydroxyhexanoyl-[acyl-carrier protein]. (3R)-3-Hydroxyhexanoyl-[acyl-carrier protein] + NADP+ <=> 3-Oxohexanoyl-[acp] + NADPH + H+ (R04953, EC 1.1.1.100). Catalysed by 3-oxoacyl-[acyl-carrier protein] reductase: PEM_17315.
Step 7: (3R)-3-Hydroxyhexanoyl-[acyl-carrier protein] => trans-Hex-2-enoyl-[acp]. (3R)-3-Hydroxyhexanoyl-[acyl-carrier protein] <=> trans-Hex-2-enoyl-[acp] + H2O (R04954, EC 4.2.1.59). Catalysed by 3-hydroxyacyl-[acyl-carrier protein] dehydratase / trans-2-decenoyl-[acyl-carrier protein] isomerase: PEM_00810; 3-hydroxyacyl-[acyl-carrier-protein] dehydratase: fabZ.
Step 8: trans-Hex-2-enoyl-[acp] => Hexanoyl-[acp]. Hexanoyl-[acp] + NAD+ <=> trans-Hex-2-enoyl-[acp] + NADH + H+ (R04955, EC 1.3.1.9). Catalysed by enoyl-[acyl-carrier protein] reductase / trans-2-enoyl-CoA reductase (NAD+): PEM_06630.
Step 9: Hexanoyl-[acp] + Malonyl-[acyl-carrier protein] => 3-Oxooctanoyl-[acp]. Hexanoyl-[acp] + Malonyl-[acyl-carrier protein] <=> 3-Oxooctanoyl-[acp] + CO2 + Acyl-carrier protein (R04957, EC 2.3.1.179, 2.3.1.41). Catalysed by 3-oxoacyl-[acyl-carrier-protein] synthase I: PEM_00805; 3-oxoacyl-[acyl-carrier-protein] synthase II: fabF, PEM_17700.
Step 10: 3-Oxooctanoyl-[acp] => (3R)-3-Hydroxyoctanoyl-[acyl-carrier protein]. (3R)-3-Hydroxyoctanoyl-[acyl-carrier protein] + NADP+ <=> 3-Oxooctanoyl-[acp] + NADPH + H+ (R04536, EC 1.1.1.100). Catalysed by 3-oxoacyl-[acyl-carrier protein] reductase: PEM_17315.
Step 11: (3R)-3-Hydroxyoctanoyl-[acyl-carrier protein] => trans-Oct-2-enoyl-[acp]. (3R)-3-Hydroxyoctanoyl-[acyl-carrier protein] <=> trans-Oct-2-enoyl-[acp] + H2O (R04537, EC 4.2.1.59). Catalysed by 3-hydroxyacyl-[acyl-carrier protein] dehydratase / trans-2-decenoyl-[acyl-carrier protein] isomerase: PEM_00810; 3-hydroxyacyl-[acyl-carrier-protein] dehydratase: fabZ.
Step 12: trans-Oct-2-enoyl-[acp] => Octanoyl-[acp]. Octanoyl-[acp] + NAD+ <=> trans-Oct-2-enoyl-[acp] + NADH + H+ (R04958, EC 1.3.1.9). Catalysed by enoyl-[acyl-carrier protein] reductase / trans-2-enoyl-CoA reductase (NAD+): PEM_06630.
Step 13: Octanoyl-[acp] + Malonyl-[acyl-carrier protein] => 3-Oxodecanoyl-[acp]. Octanoyl-[acp] + Malonyl-[acyl-carrier protein] <=> 3-Oxodecanoyl-[acp] + CO2 + Acyl-carrier protein (R04960, EC 2.3.1.179, 2.3.1.41). Catalysed by 3-oxoacyl-[acyl-carrier-protein] synthase I: PEM_00805; 3-oxoacyl-[acyl-carrier-protein] synthase II: fabF, PEM_17700.
Step 14: 3-Oxodecanoyl-[acp] => (3R)-3-Hydroxydecanoyl-[acyl-carrier protein]. (3R)-3-Hydroxydecanoyl-[acyl-carrier protein] + NADP+ <=> 3-Oxodecanoyl-[acp] + NADPH (R04534, EC 1.1.1.100). Catalysed by 3-oxoacyl-[acyl-carrier protein] reductase: PEM_17315.
Step 15: (3R)-3-Hydroxydecanoyl-[acyl-carrier protein] => trans-Dec-2-enoyl-[acp]. (3R)-3-Hydroxydecanoyl-[acyl-carrier protein] <=> trans-Dec-2-enoyl-[acp] + H2O (R04535, EC 4.2.1.59). Catalysed by 3-hydroxyacyl-[acyl-carrier protein] dehydratase / trans-2-decenoyl-[acyl-carrier protein] isomerase: PEM_00810; 3-hydroxyacyl-[acyl-carrier-protein] dehydratase: fabZ.
Step 16: trans-Dec-2-enoyl-[acp] => Decanoyl-[acp]. Decanoyl-[acp] + NAD+ <=> trans-Dec-2-enoyl-[acp] + NADH + H+ (R04961, EC 1.3.1.9). Catalysed by enoyl-[acyl-carrier protein] reductase / trans-2-enoyl-CoA reductase (NAD+): PEM_06630.
Step 17: Decanoyl-[acp] + Malonyl-[acyl-carrier protein] => 3-Oxododecanoyl-[acp]. Decanoyl-[acp] + Malonyl-[acyl-carrier protein] <=> 3-Oxododecanoyl-[acp] + CO2 + Acyl-carrier protein (R04963, EC 2.3.1.179, 2.3.1.41). Catalysed by 3-oxoacyl-[acyl-carrier-protein] synthase I: PEM_00805; 3-oxoacyl-[acyl-carrier-protein] synthase II: fabF, PEM_17700.
Step 18: 3-Oxododecanoyl-[acp] => (3R)-3-Hydroxydodecanoyl-[acyl-carrier protein]. (3R)-3-Hydroxydodecanoyl-[acyl-carrier protein] + NADP+ <=> 3-Oxododecanoyl-[acp] + NADPH + H+ (R04964, EC 1.1.1.100). Catalysed by 3-oxoacyl-[acyl-carrier protein] reductase: PEM_17315.
Step 19: (3R)-3-Hydroxydodecanoyl-[acyl-carrier protein] => trans-Dodec-2-enoyl-[acp]. (3R)-3-Hydroxydodecanoyl-[acyl-carrier protein] <=> trans-Dodec-2-enoyl-[acp] + H2O (R04965, EC 4.2.1.59). Catalysed by 3-hydroxyacyl-[acyl-carrier protein] dehydratase / trans-2-decenoyl-[acyl-carrier protein] isomerase: PEM_00810; 3-hydroxyacyl-[acyl-carrier-protein] dehydratase: fabZ.
Step 20: trans-Dodec-2-enoyl-[acp] => Dodecanoyl-[acyl-carrier protein]. Dodecanoyl-[acyl-carrier protein] + NAD+ <=> trans-Dodec-2-enoyl-[acp] + NADH + H+ (R04724, EC 1.3.1.9). Catalysed by enoyl-[acyl-carrier protein] reductase / trans-2-enoyl-CoA reductase (NAD+): PEM_06630.
Step 21: Dodecanoyl-[acyl-carrier protein] + Malonyl-[acyl-carrier protein] => 3-Oxotetradecanoyl-[acp]. Dodecanoyl-[acyl-carrier protein] + Malonyl-[acyl-carrier protein] <=> 3-Oxotetradecanoyl-[acp] + CO2 + Acyl-carrier protein (R04726, EC 2.3.1.179, 2.3.1.41). Catalysed by 3-oxoacyl-[acyl-carrier-protein] synthase I: PEM_00805; 3-oxoacyl-[acyl-carrier-protein] synthase II: fabF, PEM_17700.
Step 22: 3-Oxotetradecanoyl-[acp] => (3R)-3-Hydroxytetradecanoyl-[acyl-carrier protein]. (3R)-3-Hydroxytetradecanoyl-[acyl-carrier protein] + NADP+ <=> 3-Oxotetradecanoyl-[acp] + NADPH + H+ (R04566, EC 1.1.1.100). Catalysed by 3-oxoacyl-[acyl-carrier protein] reductase: PEM_17315.
Step 23: (3R)-3-Hydroxytetradecanoyl-[acyl-carrier protein] => trans-Tetradec-2-enoyl-[acp]. (3R)-3-Hydroxytetradecanoyl-[acyl-carrier protein] <=> trans-Tetradec-2-enoyl-[acp] + H2O (R04568, EC 4.2.1.59). Catalysed by 3-hydroxyacyl-[acyl-carrier protein] dehydratase / trans-2-decenoyl-[acyl-carrier protein] isomerase: PEM_00810; 3-hydroxyacyl-[acyl-carrier-protein] dehydratase: fabZ.
Step 24: trans-Tetradec-2-enoyl-[acp] => Tetradecanoyl-[acp]. Tetradecanoyl-[acp] + NAD+ <=> trans-Tetradec-2-enoyl-[acp] + NADH + H+ (R04966, EC 1.3.1.9). Catalysed by enoyl-[acyl-carrier protein] reductase / trans-2-enoyl-CoA reductase (NAD+): PEM_06630.
Step 25: Tetradecanoyl-[acp] + Malonyl-[acyl-carrier protein] => 3-Oxohexadecanoyl-[acp]. Tetradecanoyl-[acp] + Malonyl-[acyl-carrier protein] <=> 3-Oxohexadecanoyl-[acp] + CO2 + Acyl-carrier protein (R04968, EC 2.3.1.179, 2.3.1.41). Catalysed by 3-oxoacyl-[acyl-carrier-protein] synthase I: PEM_00805; 3-oxoacyl-[acyl-carrier-protein] synthase II: fabF, PEM_17700.
Step 26: 3-Oxohexadecanoyl-[acp] => (3R)-3-Hydroxypalmitoyl-[acyl-carrier protein]. (3R)-3-Hydroxypalmitoyl-[acyl-carrier protein] + NADP+ <=> 3-Oxohexadecanoyl-[acp] + NADPH + H+ (R04543, EC 1.1.1.100). Catalysed by 3-oxoacyl-[acyl-carrier protein] reductase: PEM_17315.
Step 27: (3R)-3-Hydroxypalmitoyl-[acyl-carrier protein] => trans-Hexadec-2-enoyl-[acp]. (3R)-3-Hydroxypalmitoyl-[acyl-carrier protein] <=> trans-Hexadec-2-enoyl-[acp] + H2O (R04544, EC 4.2.1.59). Catalysed by 3-hydroxyacyl-[acyl-carrier protein] dehydratase / trans-2-decenoyl-[acyl-carrier protein] isomerase: PEM_00810; 3-hydroxyacyl-[acyl-carrier-protein] dehydratase: fabZ.
Step 28: trans-Hexadec-2-enoyl-[acp] => Hexadecanoyl-[acp]. Hexadecanoyl-[acp] + NAD+ <=> trans-Hexadec-2-enoyl-[acp] + NADH + H+ (R04969, EC 1.3.1.9). Catalysed by enoyl-[acyl-carrier protein] reductase / trans-2-enoyl-CoA reductase (NAD+): PEM_06630.

## beta-Oxidation (module M00087, complete in this genome)
Step 1: Palmitoyl-CoA => trans-Hexadec-2-enoyl-CoA. Palmitoyl-CoA + FAD <=> trans-Hexadec-2-enoyl-CoA + FADH2 (R01279, EC 1.3.99.-). Catalysed by acyl-CoA dehydrogenase: fadE (PEM_12755).
Step 2: trans-Hexadec-2-enoyl-CoA <=> (S)-3-Hydroxyhexadecanoyl-CoA. (S)-3-Hydroxyhexadecanoyl-CoA <=> trans-Hexadec-2-enoyl-CoA + H2O (R04738, EC 4.2.1.17). Catalysed by 3-hydroxyacyl-CoA dehydrogenase / enoyl-CoA hydratase / 3-hydroxybutyryl-CoA epimerase: PEM_12340.
Step 3: (S)-3-Hydroxyhexadecanoyl-CoA <=> 3-Oxopalmitoyl-CoA. (S)-3-Hydroxyhexadecanoyl-CoA + NAD+ <=> 3-Oxopalmitoyl-CoA + NADH + H+ (R04737, EC 1.1.1.35). Catalysed by 3-hydroxyacyl-CoA dehydrogenase / enoyl-CoA hydratase / 3-hydroxybutyryl-CoA epimerase: PEM_12340; 3-hydroxyacyl-CoA dehydrogenase: PEM_06815.
Step 4: 3-Oxopalmitoyl-CoA <=> Tetradecanoyl-CoA + Acetyl-CoA. Tetradecanoyl-CoA + Acetyl-CoA <=> CoA + 3-Oxopalmitoyl-CoA (R03991, EC 2.3.1.16). Catalysed by acetyl-CoA acyltransferase: PEM_06810.
Step 5: Tetradecanoyl-CoA => trans-Tetradec-2-enoyl-CoA. Tetradecanoyl-CoA + FAD <=> trans-Tetradec-2-enoyl-CoA + FADH2 (R03990, EC 1.3.99.-). Catalysed by acyl-CoA dehydrogenase: fadE.
Step 6: trans-Tetradec-2-enoyl-CoA <=> (S)-3-Hydroxytetradecanoyl-CoA. (S)-3-Hydroxytetradecanoyl-CoA <=> trans-Tetradec-2-enoyl-CoA + H2O (R04740, EC 4.2.1.17). Catalysed by 3-hydroxyacyl-CoA dehydrogenase / enoyl-CoA hydratase / 3-hydroxybutyryl-CoA epimerase: PEM_12340.
Step 7: (S)-3-Hydroxytetradecanoyl-CoA <=> 3-Oxotetradecanoyl-CoA. (S)-3-Hydroxytetradecanoyl-CoA + NAD+ <=> 3-Oxotetradecanoyl-CoA + NADH (R04739, EC 1.1.1.35). Catalysed by 3-hydroxyacyl-CoA dehydrogenase / enoyl-CoA hydratase / 3-hydroxybutyryl-CoA epimerase: PEM_12340; 3-hydroxyacyl-CoA dehydrogenase: PEM_06815.
Step 8: 3-Oxotetradecanoyl-CoA <=> Lauroyl-CoA + Acetyl-CoA. Lauroyl-CoA + Acetyl-CoA <=> CoA + 3-Oxotetradecanoyl-CoA (R03858, EC 2.3.1.16). Catalysed by acetyl-CoA acyltransferase: PEM_06810.
Step 9: Lauroyl-CoA => 2-trans-Dodecenoyl-CoA. Lauroyl-CoA + FAD <=> 2-trans-Dodecenoyl-CoA + FADH2 (R03857, EC 1.3.99.-). Catalysed by acyl-CoA dehydrogenase: fadE.
Step 10: 2-trans-Dodecenoyl-CoA <=> (S)-3-Hydroxydodecanoyl-CoA. (S)-3-Hydroxydodecanoyl-CoA <=> 2-trans-Dodecenoyl-CoA + H2O (R04170, EC 4.2.1.17). Catalysed by 3-hydroxyacyl-CoA dehydrogenase / enoyl-CoA hydratase / 3-hydroxybutyryl-CoA epimerase: PEM_12340.
Step 11: (S)-3-Hydroxydodecanoyl-CoA <=> 3-Oxododecanoyl-CoA. (S)-3-Hydroxydodecanoyl-CoA + NAD+ <=> 3-Oxododecanoyl-CoA + NADH + H+ (R04741, EC 1.1.1.35). Catalysed by 3-hydroxyacyl-CoA dehydrogenase / enoyl-CoA hydratase / 3-hydroxybutyryl-CoA epimerase: PEM_12340; 3-hydroxyacyl-CoA dehydrogenase: PEM_06815.
Step 12: 3-Oxododecanoyl-CoA <=> Decanoyl-CoA + Acetyl-CoA. Decanoyl-CoA + Acetyl-CoA <=> CoA + 3-Oxododecanoyl-CoA (R04742, EC 2.3.1.16). Catalysed by acetyl-CoA acyltransferase: PEM_06810.
Step 13: Decanoyl-CoA => trans-Dec-2-enoyl-CoA. Decanoyl-CoA + FAD <=> trans-Dec-2-enoyl-CoA + FADH2 (R04754, EC 1.3.99.-). Catalysed by acyl-CoA dehydrogenase: fadE.
Step 14: trans-Dec-2-enoyl-CoA <=> (S)-Hydroxydecanoyl-CoA. (S)-Hydroxydecanoyl-CoA <=> trans-Dec-2-enoyl-CoA + H2O (R04744, EC 4.2.1.17). Catalysed by 3-hydroxyacyl-CoA dehydrogenase / enoyl-CoA hydratase / 3-hydroxybutyryl-CoA epimerase: PEM_12340.
Step 15: (S)-Hydroxydecanoyl-CoA <=> 3-Oxodecanoyl-CoA. (S)-Hydroxydecanoyl-CoA + NAD+ <=> 3-Oxodecanoyl-CoA + NADH + H+ (R04743, EC 1.1.1.35). Catalysed by 3-hydroxyacyl-CoA dehydrogenase: PEM_06815.
Step 16: 3-Oxodecanoyl-CoA <=> Octanoyl-CoA + Acetyl-CoA. Octanoyl-CoA + Acetyl-CoA <=> CoA + 3-Oxodecanoyl-CoA (R03778, EC 2.3.1.16). Catalysed by acetyl-CoA acyltransferase: PEM_06810.
Step 17: Octanoyl-CoA => trans-Oct-2-enoyl-CoA. Octanoyl-CoA + FAD <=> trans-Oct-2-enoyl-CoA + FADH2 (R03777, EC 1.3.99.-). Catalysed by acyl-CoA dehydrogenase: fadE.
Step 18: trans-Oct-2-enoyl-CoA <=> (S)-3-Hydroxyoctanoyl-CoA. (S)-3-Hydroxyoctanoyl-CoA <=> trans-Oct-2-enoyl-CoA + H2O (R04746, EC 4.2.1.17). Catalysed by 3-hydroxyacyl-CoA dehydrogenase / enoyl-CoA hydratase / 3-hydroxybutyryl-CoA epimerase: PEM_12340.
Step 19: (S)-3-Hydroxyoctanoyl-CoA <=> 3-Oxooctanoyl-CoA. (S)-3-Hydroxyoctanoyl-CoA + NAD+ <=> 3-Oxooctanoyl-CoA + NADH + H+ (R04745, EC 1.1.1.35). Catalysed by 3-hydroxyacyl-CoA dehydrogenase / enoyl-CoA hydratase / 3-hydroxybutyryl-CoA epimerase: PEM_12340; 3-hydroxyacyl-CoA dehydrogenase: PEM_06815.
Step 20: 3-Oxooctanoyl-CoA <=> Hexanoyl-CoA + Acetyl-CoA. Hexanoyl-CoA + Acetyl-CoA <=> CoA + 3-Oxooctanoyl-CoA (R04747, EC 2.3.1.16). Catalysed by acetyl-CoA acyltransferase: PEM_06810.
Step 21: Hexanoyl-CoA => trans-Hex-2-enoyl-CoA. Hexanoyl-CoA + FAD <=> trans-Hex-2-enoyl-CoA + FADH2 (R04751, EC 1.3.99.-). Catalysed by acyl-CoA dehydrogenase: fadE.
Step 22: trans-Hex-2-enoyl-CoA <=> (S)-Hydroxyhexanoyl-CoA. (S)-Hydroxyhexanoyl-CoA <=> trans-Hex-2-enoyl-CoA + H2O (R04749, EC 4.2.1.17). Catalysed by 3-hydroxyacyl-CoA dehydrogenase / enoyl-CoA hydratase / 3-hydroxybutyryl-CoA epimerase: PEM_12340.
Step 23: (S)-Hydroxyhexanoyl-CoA <=> 3-Oxohexanoyl-CoA. (S)-Hydroxyhexanoyl-CoA + NAD+ <=> 3-Oxohexanoyl-CoA + NADH + H+ (R04748, EC 1.1.1.35). Catalysed by 3-hydroxyacyl-CoA dehydrogenase / enoyl-CoA hydratase / 3-hydroxybutyryl-CoA epimerase: PEM_12340; 3-hydroxyacyl-CoA dehydrogenase: PEM_06815.
Step 24: 3-Oxohexanoyl-CoA <=> Butanoyl-CoA + Acetyl-CoA. Acetyl-CoA + Butanoyl-CoA <=> CoA + 3-Oxohexanoyl-CoA (R01177, EC 2.3.1.16). Catalysed by acetyl-CoA acyltransferase: PEM_06810.
Step 25: Butanoyl-CoA <=> Crotonoyl-CoA. Butanoyl-CoA + FAD <=> FADH2 + Crotonoyl-CoA (R01175, EC 1.3.99.-). Catalysed by acyl-CoA dehydrogenase: fadE.
Step 26: Crotonoyl-CoA <=> (S)-3-Hydroxybutanoyl-CoA. (S)-3-Hydroxybutanoyl-CoA <=> Crotonoyl-CoA + H2O (R03026, EC 4.2.1.17). Catalysed by 3-hydroxyacyl-CoA dehydrogenase / enoyl-CoA hydratase / 3-hydroxybutyryl-CoA epimerase: PEM_12340.
Step 27: (S)-3-Hydroxybutanoyl-CoA <=> Acetoacetyl-CoA. (S)-3-Hydroxybutanoyl-CoA + NAD+ <=> Acetoacetyl-CoA + NADH + H+ (R01975, EC 1.1.1.35). Catalysed by 3-hydroxyacyl-CoA dehydrogenase / enoyl-CoA hydratase / 3-hydroxybutyryl-CoA epimerase: PEM_12340; 3-hydroxyacyl-CoA dehydrogenase: PEM_06815.
Step 28: Acetoacetyl-CoA <=> Acetyl-CoA. 2 Acetyl-CoA <=> CoA + Acetoacetyl-CoA (R00238, EC 2.3.1.16). Catalysed by acetyl-CoA acyltransferase: PEM_06810.

## Fatty acid biosynthesis, initiation (module M00082, complete in this genome)
Step 1: Acetyl-CoA => Malonyl-CoA. ATP + Acetyl-CoA + HCO3- <=> ADP + Orthophosphate + Malonyl-CoA (R00742, EC 6.4.1.2). Catalysed by acetyl-CoA carboxylase, biotin carboxylase subunit: accC (PEM_15720); acetyl-CoA carboxylase carboxyl transferase subunit alpha: PEM_04755; acetyl-CoA carboxylase carboxyl transferase subunit beta: PEM_11605; acetyl-CoA carboxylase biotin carboxyl carrier protein: PEM_15715.
Step 2: Malonyl-CoA => Malonyl-[acyl-carrier protein]. Malonyl-CoA + Acyl-carrier protein <=> CoA + Malonyl-[acyl-carrier protein] (R01626, EC 2.3.1.39). Catalysed by [acyl-carrier-protein] S-malonyltransferase: fabD (PEM_02970), mdcH (PEM_03815).
Step 3: From the substrate of step 1: Acetyl-CoA => Acetyl-[acyl-carrier protein]. Reaction R01624.
Step 4: Acetyl-[acyl-carrier protein] + Malonyl-[acyl-carrier protein] => Acetoacetyl-[acp]. Reaction R04355 (PEM_00805, fabF, PEM_17700), as in step 1 of module M00083.
* Alternative to steps 3-4: Acetyl-CoA + Malonyl-[acyl-carrier protein] => Acetoacetyl-[acp]. Acetyl-CoA + Malonyl-[acyl-carrier protein] <=> Acetoacetyl-[acp] + CoA + CO2 (R10707, EC 2.3.1.180). Catalysed by 3-oxoacyl-[acyl-carrier-protein] synthase III: PEM_02960.

## Further reactions
* Hexadecanoic acid => Palmitoyl-CoA. ATP + Hexadecanoic acid + CoA <=> AMP + Palmitoyl-CoA + Diphosphate (R01280, EC 6.2.1.3). Catalysed by long-chain-fatty-acid---CoA ligase: PEM_07565.
* Hexadecanoyl-[acp] => 3-Oxostearoyl-[acp]. Hexadecanoyl-[acp] + Malonyl-[acyl-carrier protein] <=> 3-Oxostearoyl-[acp] + Acyl-carrier protein + CO2 (R07762, EC 2.3.1.179, 2.3.1.41). Catalysed by 3-oxoacyl-[acyl-carrier-protein] synthase I: PEM_00805; 3-oxoacyl-[acyl-carrier-protein] synthase II: fabF, PEM_17700.
* 3-Oxostearoyl-[acp] => (3R)-3-Hydroxyoctadecanoyl-[acyl-carrier protein]. 3-Oxostearoyl-[acp] + NADPH + H+ <=> (3R)-3-Hydroxyoctadecanoyl-[acyl-carrier protein] + NADP+ (R07763, EC 1.1.1.100). Catalysed by 3-oxoacyl-[acyl-carrier protein] reductase: PEM_17315.
* (3R)-3-Hydroxyoctadecanoyl-[acyl-carrier protein] => (2E)-Octadecenoyl-[acp]. (3R)-3-Hydroxyoctadecanoyl-[acyl-carrier protein] <=> (2E)-Octadecenoyl-[acp] + H2O (R07764, EC 2.3.1.-, 4.2.1.-). Catalysed by 3-hydroxyacyl-[acyl-carrier-protein] dehydratase: fabZ.
* Links Stearoyl-CoA and Oleoyl-CoA. Stearoyl-CoA + NADPH + H+ + Oxygen <=> Oleoyl-CoA + NADP+ + 2 H2O (R12048, EC 1.14.19.-). Catalysed by NADPH-dependent stearoyl-CoA 9-desaturase: PEM_09850.

## Modules complete in this genome
* beta-Oxidation, acyl-CoA synthesis (M00086)
* Fatty acid biosynthesis, initiation (M00082)
* Fatty acid biosynthesis, elongation (M00083)
* beta-Oxidation (M00087)
